Transport in an organism or community that the file does not name (part 1 of 13)
Subsystem of iRno_heart (BonnieDougherty/Cardiotoxicity), a genome-scale metabolic model of an organism or community that the file does not name. It holds 2775 reactions and 436 genes.

1. RCR20001
   CoA [cytosol] <=> CoA [mitochondrion]
   Genes: 361836
   Evidence: PMID 14598172

2. RCR20002
   CoA [cytosol] <=> CoA [endoplasmic reticulum]
   Evidence: PMID 14598172

3. RCR20004
   CoA [cytosol] <=> CoA [compartment p]
   Evidence: PMID 14598172

4. RCR20005
   ADP [cytosol] + ATP [mitochondrion] <=> ADP [mitochondrion] + ATP [cytosol]
   Genes: 25176 or 85333 or 498885
   Evidence: PMID 1459, 18406340, 8132483, 14598172

5. RCR20007
   AMP [cytosol] + ATP [endoplasmic reticulum] <=> AMP [endoplasmic reticulum] + ATP [cytosol]
   Evidence: PMID 14598172, 18406340, 9759482

6. RCR20008
   AMP [cytosol] <=> AMP [endoplasmic reticulum]

7. RCR20009
   NAD+ [cytosol] <=> NAD+ [nucleus]

8. RCR20010
   acetyl-CoA [cytosol] <=> acetyl-CoA [compartment p]

9. RCR20011
   CO2 [cytosol] <=> CO2 [mitochondrion]
   Evidence: PMID 3888072, 911815, 3081508

10. RCR20012
   CMP [cytosol] <=> CMP [Golgi apparatus]

11. RCR20013
   PPi [cytosol] <=> PPi [compartment p]
   Evidence: PMID 3031070, 6253473

12. RCR20014
   ATP [cytosol] <=> ATP [nucleus]

13. RCR20015
   H2O [cytosol] <=> H2O [mitochondrion]
   Genes: 29172
   Evidence: PMID 3888072, 4684694, 15749715

14. RCR20016
   H2O [cytosol] <=> H2O [compartment p]
   Evidence: PMID 3888072, 4684694

15. RCR20017
   H2O [cytosol] <=> H2O [nucleus]

16. RCR20018
   H2O [cytosol] => H2O [compartment l]
   Evidence: PMID 3888072, 4684694

17. RCR20019
   H2O [cytosol] <=> H2O [Golgi apparatus]

18. RCR20020
   H2O [cytosol] <=> H2O [endoplasmic reticulum]
   Evidence: PMID 3888072, 4684694

19. RCR20021
   CMP [Golgi apparatus] + CMP-Neu5Ac [cytosol] <=> CMP [cytosol] + CMP-Neu5Ac [Golgi apparatus]
   Genes: 313139
   Evidence: PMID 12759756, 9010752, 9644260

20. RCR20022
   glutamate [compartment l] => glutamate [cytosol]
   Genes: 155205

21. RCR20042
   glutamate [cytosol] <=> glutamate [endoplasmic reticulum]

22. RCR20558
   aspartate [mitochondrion] + glutamate [cytosol] + H+ [cytosol] => aspartate [cytosol] + glutamate [mitochondrion] + H+ [mitochondrion]
   Genes: 362145 or 362322
   Evidence: PMID 14598172, 18406340

23. RCR20166
   3-sulfinoalanine [cytosol] + aspartate [mitochondrion] <=> 3-sulfinoalanine [mitochondrion] + aspartate [cytosol]
   Genes: 362145 or 362322

24. RCR20559
   3-sulfinoalanine [mitochondrion] + glutamate [cytosol] + H+ [cytosol] => 3-sulfinoalanine [cytosol] + glutamate [mitochondrion] + H+ [mitochondrion]
   Genes: 362145 or 362322

25. RCR20585
   glutamate [mitochondrion] + proline [cytosol] => glutamate [cytosol] + proline [mitochondrion]
   Evidence: PMID 11004451, 8898903

26. RCR20594
   glutamate [cytosol] + H+ [cytosol] => glutamate [mitochondrion] + H+ [mitochondrion]
   Genes: 681896 or 309111 or 100911440
   Evidence: PMID 14598172, 8132483

27. RCR40216
   cystine [compartment s] + glutamate [cytosol] => cystine [cytosol] + glutamate [compartment s]
   Genes: 50567 and 310392
   Evidence: PMID 14770309, 14770310

28. RCR40979
   glutamate [compartment s] + H+ [compartment s] + K+ [cytosol] + 3 Na+ [compartment s] => glutamate [cytosol] + H+ [cytosol] + K+ [compartment s] + 3 Na+ [cytosol]
   Genes: 25550 or 29482 or 29483 or 84012 or 366432
   Evidence: PMID 14530974

29. RCR40227
   ATP [cytosol] + glutamate [cytosol] + H2O [cytosol] => ADP [cytosol] + glutamate [compartment s] + Pi [cytosol]
   Genes: 116638 or 84487 or 266767

30. RCR41020
   glutamate [compartment s] + Na+ [compartment s] => glutamate [cytosol] + Na+ [cytosol]
   Genes: 25550 or 29482 or 29483 or 664630 or 84012 or 117035 or 366432
   Evidence: PMID 10823827

31. RCR20097
   H+ [cytosol] + proline [mitochondrion] => H+ [mitochondrion] + proline [cytosol]

32. RCR20096
   H+ [cytosol] + proline [cytosol] => H+ [mitochondrion] + proline [mitochondrion]
   Evidence: PMID 11004451

33. RCR40112
   proline [cytosol] => proline [compartment s]
   Genes: 50719 or 84551 or 155205 or 29485 or 64554 or 83509 or 287532 or 25648 or 311168
   Evidence: PMID 12930836, 16288981, 911815, 10049700, 10574970, 11389679, 11557028, 11564694, 12824232, 14574404

34. RCR40117
   glycine [cytosol] + proline [compartment s] <=> glycine [compartment s] + proline [cytosol]
   Genes: 50719
   Evidence: PMID 14770309, 14770310

35. RCR40111
   glycine [compartment s] => glycine [cytosol]
   Genes: 50567 or 50719 or 84551 or 155205 or 29485 or 64554 or 83509 or 29323 or 287532 or 25648 or 114518 or 311168
   Evidence: PMID 12930836, 16288981, 911815, 10049700, 10574970, 11389679, 11557028, 11564694, 12824232, 14574404

36. RCR20031
   glycine [cytosol] <=> glycine [compartment p]
   Evidence: PMID 15240345

37. RCR20137
   glycine [cytosol] <=> glycine [mitochondrion]
   Evidence: PMID 7388024

38. RCR40113
   alanine [cytosol] + glycine [compartment s] <=> alanine [compartment s] + glycine [cytosol]
   Genes: 50567 and 114518
   Evidence: PMID 14770309, 14770310

39. RCR40002
   alanine [compartment s] => alanine [cytosol]
   Genes: 50567 or 50719 or 84551 or 155205 or 29485 or 64554 or 83509 or 287532 or 25648 or 114518 or 311168
   Evidence: PMID 12930836, 16288981, 911815, 10049700, 10574970, 11389679, 11557028, 11564694, 12824232, 14574404

40. RCR20075
   alanine [cytosol] => alanine [mitochondrion]
   Evidence: PMID 911815, 12930836, 16288981

41. RCR20305
   alanine [cytosol] <=> alanine [compartment p]

42. RCR40004
   alanine [cytosol] + asparagine [compartment s] <=> alanine [compartment s] + asparagine [cytosol]
   Genes: 50719
   Evidence: PMID 14770309, 14770310

43. RCR40016
   alanine [cytosol] + tyrosine [compartment s] <=> alanine [compartment s] + tyrosine [cytosol]
   Genes: 50719
   Evidence: PMID 14770309, 14770310

44. RCR40023
   alanine [cytosol] + serine [compartment s] <=> alanine [compartment s] + serine [cytosol]
   Genes: 50719
   Evidence: PMID 14770309, 14770310

45. RCR40067
   alanine [cytosol] + cysteine [compartment s] <=> alanine [compartment s] + cysteine [cytosol]
   Genes: 50719
   Evidence: PMID 14770309, 14770310

46. RCR40074
   alanine [compartment s] + H+ [compartment s] => alanine [cytosol] + H+ [cytosol]
   Genes: 246235 or 155205 or 303148 or 315439
   Evidence: PMID 12748860

47. RCR40006
   alanine [cytosol] + arginine [compartment s] => alanine [compartment s] + arginine [cytosol]
   Genes: 116726 and 29484 and 307811
   Evidence: PMID 14770309, 14770310

48. RCR40119
   alanine [cytosol] + proline [compartment s] <=> alanine [compartment s] + proline [cytosol]
   Genes: 50719
   Evidence: PMID 14770309, 14770310

49. RCR40153
   alanine [cytosol] + homoserine [compartment s] <=> alanine [compartment s] + homoserine [cytosol]
   Genes: 50719
   Evidence: PMID 14770309, 14770310

50. RCR40234
   alanine [cytosol] + phenylalanine [compartment s] <=> alanine [compartment s] + phenylalanine [cytosol]
   Genes: 50719
   Evidence: PMID 14770309, 14770310

51. RCR40235
   alanine [cytosol] + valine [compartment s] <=> alanine [compartment s] + valine [cytosol]
   Genes: 50719
   Evidence: PMID 14770309, 14770310

52. RCR40488
   alanine [cytosol] + glutamine [compartment s] <=> alanine [compartment s] + glutamine [cytosol]
   Genes: 50567 and 114518
   Evidence: PMID 14770309, 14770310

53. RCR40489
   alanine [cytosol] + tryptophan [compartment s] <=> alanine [compartment s] + tryptophan [cytosol]
   Genes: 50719
   Evidence: PMID 14770309, 14770310

54. RCR40490
   alanine [cytosol] + threonine [compartment s] <=> alanine [compartment s] + threonine [cytosol]
   Genes: 50719
   Evidence: PMID 14770309, 14770310

55. RCR41003
   alanine [compartment s] + Na+ [compartment s] => alanine [cytosol] + Na+ [cytosol]
   Genes: 170567 or 29642 or 29485 or 170573 or 64554 or 282712 or 664630 or 305540 or 292657 or 25648 or 298340
   Evidence: PMID 12845534, 10823827, 11452978, 15632147

56. RCR40010
   alanine [cytosol] + citrulline [compartment s] => alanine [compartment s] + citrulline [cytosol]
   Genes: 116726 and 29484 and 307811
   Evidence: PMID 14770309, 14770310

57. RCR41004
   alanine [compartment s] + H+ [cytosol] + 2 Na+ [compartment s] => alanine [cytosol] + H+ [compartment s] + 2 Na+ [cytosol]
   Genes: 192208 or 252919

58. RCR40253
   alanine [cytosol] + ornithine [compartment s] => alanine [compartment s] + ornithine [cytosol]
   Genes: 116726 and 29484 and 307811
   Evidence: PMID 14770309, 14770310

59. RCR41043
   alanine [cytosol] + methionine [compartment s] <=> alanine [compartment s] + methionine [cytosol]
   Genes: 50719
   Evidence: PMID 14770309, 14770310

60. RCR41044
   alanine [cytosol] + leucine [compartment s] <=> alanine [compartment s] + leucine [cytosol]
   Genes: 50719
   Evidence: PMID 14770309, 14770310

61. RCR41045
   alanine [cytosol] + isoleucine [compartment s] <=> alanine [compartment s] + isoleucine [cytosol]
   Genes: 50719
   Evidence: PMID 14770309, 14770310

62. RCR41104
   alanine [compartment s] + glycine [cytosol] + Na+ [compartment s] => alanine [cytosol] + glycine [compartment s] + Na+ [cytosol]
   Genes: 50719 or 307811
   Evidence: PMID 14770309, 14770310

63. RCR41089
   alanine [cytosol] + glycine [compartment s] + Na+ [compartment s] => alanine [compartment s] + glycine [cytosol] + Na+ [cytosol]
   Genes: 50719 or 307811
   Evidence: PMID 14770309, 14770310

64. RCR41105
   alanine [compartment s] + glutamine [cytosol] + Na+ [compartment s] => alanine [cytosol] + glutamine [compartment s] + Na+ [cytosol]
   Genes: 292657 or 307811
   Evidence: PMID 14770309, 14770310

65. RCR41120
   alanine [cytosol] + glutamine [compartment s] + Na+ [compartment s] => alanine [compartment s] + glutamine [cytosol] + Na+ [cytosol]
   Genes: 292657 or 307811
   Evidence: PMID 14770309, 14770310

66. RCR41106
   alanine [compartment s] + Na+ [compartment s] + serine [cytosol] => alanine [cytosol] + Na+ [cytosol] + serine [compartment s]
   Genes: 305540 or 292657 or 307811
   Evidence: PMID 14770309, 14770310

67. RCR41135
   alanine [cytosol] + Na+ [compartment s] + serine [compartment s] => alanine [compartment s] + Na+ [cytosol] + serine [cytosol]
   Genes: 305540 or 292657 or 307811
   Evidence: PMID 14770309, 14770310

68. RCR41107
   alanine [compartment s] + methionine [cytosol] + Na+ [compartment s] => alanine [cytosol] + methionine [compartment s] + Na+ [cytosol]
   Genes: 50719 or 307811
   Evidence: PMID 14770309, 14770310

69. RCR41150
   alanine [cytosol] + methionine [compartment s] + Na+ [compartment s] => alanine [compartment s] + methionine [cytosol] + Na+ [cytosol]
   Genes: 50719 or 307811
   Evidence: PMID 14770309, 14770310

70. RCR41108
   alanine [compartment s] + Na+ [compartment s] + tryptophan [cytosol] => alanine [cytosol] + Na+ [cytosol] + tryptophan [compartment s]
   Genes: 50719 or 307811
   Evidence: PMID 14770309, 14770310

71. RCR41165
   alanine [cytosol] + Na+ [compartment s] + tryptophan [compartment s] => alanine [compartment s] + Na+ [cytosol] + tryptophan [cytosol]
   Genes: 50719 or 307811
   Evidence: PMID 14770309, 14770310

72. RCR41109
   alanine [compartment s] + Na+ [compartment s] + phenylalanine [cytosol] => alanine [cytosol] + Na+ [cytosol] + phenylalanine [compartment s]
   Genes: 50719 or 307811
   Evidence: PMID 14770309, 14770310

73. RCR41180
   alanine [cytosol] + Na+ [compartment s] + phenylalanine [compartment s] => alanine [compartment s] + Na+ [cytosol] + phenylalanine [cytosol]
   Genes: 307811
   Evidence: PMID 14770309, 14770310

74. RCR41110
   alanine [compartment s] + Na+ [compartment s] + tyrosine [cytosol] => alanine [cytosol] + Na+ [cytosol] + tyrosine [compartment s]
   Genes: 50719 or 307811
   Evidence: PMID 14770309, 14770310

75. RCR41195
   alanine [cytosol] + Na+ [compartment s] + tyrosine [compartment s] => alanine [compartment s] + Na+ [cytosol] + tyrosine [cytosol]
   Genes: 307811
   Evidence: PMID 14770309, 14770310

76. RCR41111
   alanine [compartment s] + cysteine [cytosol] + Na+ [compartment s] => alanine [cytosol] + cysteine [compartment s] + Na+ [cytosol]
   Genes: 305540 or 292657 or 307811
   Evidence: PMID 14770309, 14770310

77. RCR41210
   alanine [cytosol] + cysteine [compartment s] + Na+ [compartment s] => alanine [compartment s] + cysteine [cytosol] + Na+ [cytosol]
   Genes: 305540 or 292657 or 307811
   Evidence: PMID 14770309, 14770310

78. RCR41112
   alanine [compartment s] + leucine [cytosol] + Na+ [compartment s] => alanine [cytosol] + leucine [compartment s] + Na+ [cytosol]
   Genes: 50719 or 307811
   Evidence: PMID 14770309, 14770310

79. RCR41225
   alanine [cytosol] + leucine [compartment s] + Na+ [compartment s] => alanine [compartment s] + leucine [cytosol] + Na+ [cytosol]
   Genes: 307811
   Evidence: PMID 14770309, 14770310

80. RCR41113
   alanine [compartment s] + Na+ [compartment s] + proline [cytosol] => alanine [cytosol] + Na+ [cytosol] + proline [compartment s]
   Genes: 50719 or 307811
   Evidence: PMID 14770309, 14770310

81. RCR41240
   alanine [cytosol] + Na+ [compartment s] + proline [compartment s] => alanine [compartment s] + Na+ [cytosol] + proline [cytosol]
   Genes: 307811
   Evidence: PMID 14770309, 14770310

82. RCR41114
   alanine [compartment s] + asparagine [cytosol] + Na+ [compartment s] => alanine [cytosol] + asparagine [compartment s] + Na+ [cytosol]
   Genes: 292657 or 307811
   Evidence: PMID 14770309, 14770310

83. RCR41255
   alanine [cytosol] + asparagine [compartment s] + Na+ [compartment s] => alanine [compartment s] + asparagine [cytosol] + Na+ [cytosol]
   Genes: 292657 or 307811
   Evidence: PMID 14770309, 14770310

84. RCR41115
   alanine [compartment s] + Na+ [compartment s] + valine [cytosol] => alanine [cytosol] + Na+ [cytosol] + valine [compartment s]
   Genes: 50719 or 307811
   Evidence: PMID 14770309, 14770310

85. RCR41270
   alanine [cytosol] + Na+ [compartment s] + valine [compartment s] => alanine [compartment s] + Na+ [cytosol] + valine [cytosol]
   Genes: 307811
   Evidence: PMID 14770309, 14770310

86. RCR41116
   alanine [compartment s] + Na+ [compartment s] + threonine [cytosol] => alanine [cytosol] + Na+ [cytosol] + threonine [compartment s]
   Genes: 305540 or 292657 or 307811
   Evidence: PMID 14770309, 14770310

87. RCR41285
   alanine [cytosol] + Na+ [compartment s] + threonine [compartment s] => alanine [compartment s] + Na+ [cytosol] + threonine [cytosol]
   Genes: 305540 or 292657 or 307811
   Evidence: PMID 14770309, 14770310

88. RCR41117
   alanine [compartment s] + homoserine [cytosol] + Na+ [compartment s] => alanine [cytosol] + homoserine [compartment s] + Na+ [cytosol]
   Genes: 50719 or 307811
   Evidence: PMID 14770309, 14770310

89. RCR41300
   alanine [cytosol] + homoserine [compartment s] + Na+ [compartment s] => alanine [compartment s] + homoserine [cytosol] + Na+ [cytosol]
   Genes: 307811
   Evidence: PMID 14770309, 14770310

90. RCR41118
   alanine [compartment s] + isoleucine [cytosol] + Na+ [compartment s] => alanine [cytosol] + isoleucine [compartment s] + Na+ [cytosol]
   Genes: 50719 or 307811
   Evidence: PMID 14770309, 14770310

91. RCR41315
   alanine [cytosol] + isoleucine [compartment s] + Na+ [compartment s] => alanine [compartment s] + isoleucine [cytosol] + Na+ [cytosol]
   Genes: 307811
   Evidence: PMID 14770309, 14770310

92. RCR41334
   alanine [compartment s] + lysine [cytosol] + Na+ [compartment s] => alanine [cytosol] + lysine [compartment s] + Na+ [cytosol]
   Genes: 307811
   Evidence: PMID 14770309, 14770310

93. RCR41410
   alanine [cytosol] + lysine [compartment s] => alanine [compartment s] + lysine [cytosol]
   Genes: 116726 and 29484 and 307811
   Evidence: PMID 14770309, 14770310

94. RCR41335
   alanine [compartment s] + arginine [cytosol] + Na+ [compartment s] => alanine [cytosol] + arginine [compartment s] + Na+ [cytosol]
   Genes: 307811
   Evidence: PMID 14770309, 14770310

95. RCR41432
   alanine [cytosol] + histidine [compartment s] => alanine [compartment s] + histidine [cytosol]
   Genes: 116726 and 29484 and 307811
   Evidence: PMID 14770309, 14770310

96. RCR41336
   alanine [compartment s] + Na+ [compartment s] + ornithine [cytosol] => alanine [cytosol] + Na+ [cytosol] + ornithine [compartment s]
   Genes: 307811
   Evidence: PMID 14770309, 14770310

97. RCR40223
   ornithine [compartment s] => ornithine [cytosol]
   Genes: 29485 or 170573 or 64554 or 25648
   Evidence: PMID 14770310, 11004451, 15465786, 16082501, 17466261, 7718542, 10049700, 10072483, 10391915, 10574970, 11311135, 11389679, 11557028, 11564694, 11742812, 11827462, 12117417, 12824232, 14574404, 7690540, 9751058, 9759917, 12883891, 16288981, 1904693, 4424190, 6432599, 9868191, 11591158, 11891586, 12049641, 1348489, 7534987, 8954799

98. RCR20101
   arginine [mitochondrion] + H+ [cytosol] + ornithine [cytosol] => arginine [cytosol] + H+ [mitochondrion] + ornithine [mitochondrion]
   Genes: 306574 or 291640
   Evidence: PMID 14598172

99. RCR20102
   arginine [cytosol] + H+ [cytosol] + ornithine [mitochondrion] => arginine [mitochondrion] + H+ [mitochondrion] + ornithine [cytosol]
   Genes: 306574 or 291640
   Evidence: PMID 14598172

100. RCR20103
   arginine [mitochondrion] + H+ [cytosol] + histidine [cytosol] => arginine [cytosol] + H+ [mitochondrion] + histidine [mitochondrion]
   Genes: 291640
   Evidence: PMID 14598172

101. RCR20104
   arginine [cytosol] + H+ [cytosol] + histidine [mitochondrion] => arginine [mitochondrion] + H+ [mitochondrion] + histidine [cytosol]
   Genes: 291640
   Evidence: PMID 14598172

102. RCR20105
   arginine [mitochondrion] + citrulline [cytosol] + H+ [cytosol] => arginine [cytosol] + citrulline [mitochondrion] + H+ [mitochondrion]
   Genes: 291640
   Evidence: PMID 14598172

103. RCR20106
   arginine [cytosol] + citrulline [mitochondrion] + H+ [cytosol] => arginine [mitochondrion] + citrulline [cytosol] + H+ [mitochondrion]
   Genes: 291640
   Evidence: PMID 14598172

104. RCR20114
   arginine [mitochondrion] + H+ [cytosol] => arginine [cytosol] + H+ [mitochondrion]
   Genes: 306574 or 291640
   Evidence: PMID 14598172, 8132483

105. RCR20113
   arginine [cytosol] + H+ [cytosol] => arginine [mitochondrion] + H+ [mitochondrion]
   Genes: 306574 or 291640
   Evidence: PMID 14598172, 18406340

106. RCR20606
   arginine [mitochondrion] + H+ [cytosol] + lysine [cytosol] => arginine [cytosol] + H+ [mitochondrion] + lysine [mitochondrion]
   Genes: 291640
   Evidence: PMID 14598172

107. RCR20605
   arginine [cytosol] + H+ [cytosol] + lysine [mitochondrion] => arginine [mitochondrion] + H+ [mitochondrion] + lysine [cytosol]
   Genes: 291640
   Evidence: PMID 14598172

108. RCR20033
   lysine [cytosol] => lysine [compartment p]

109. RCR20608
   H+ [cytosol] + lysine [cytosol] + ornithine [mitochondrion] => H+ [mitochondrion] + lysine [mitochondrion] + ornithine [cytosol]
   Genes: 306574 or 291640
   Evidence: PMID 14598172

110. RCR20607
   H+ [cytosol] + lysine [mitochondrion] + ornithine [cytosol] => H+ [mitochondrion] + lysine [cytosol] + ornithine [mitochondrion]
   Genes: 306574 or 291640
   Evidence: PMID 14598172

111. RCR20610
   H+ [cytosol] + histidine [mitochondrion] + lysine [cytosol] => H+ [mitochondrion] + histidine [cytosol] + lysine [mitochondrion]
   Genes: 291640
   Evidence: PMID 14598172

112. RCR20107
   H+ [cytosol] + histidine [cytosol] + ornithine [mitochondrion] => H+ [mitochondrion] + histidine [mitochondrion] + ornithine [cytosol]
   Genes: 306574 or 291640
   Evidence: PMID 14598172

113. RCR20108
   H+ [cytosol] + histidine [mitochondrion] + ornithine [cytosol] => H+ [mitochondrion] + histidine [cytosol] + ornithine [mitochondrion]
   Genes: 306574 or 291640
   Evidence: PMID 14598172

114. RCR20110
   citrulline [mitochondrion] + H+ [cytosol] + histidine [cytosol] => citrulline [cytosol] + H+ [mitochondrion] + histidine [mitochondrion]
   Genes: 291640
   Evidence: PMID 14598172

115. RCR20109
   citrulline [cytosol] + H+ [cytosol] + histidine [mitochondrion] => citrulline [mitochondrion] + H+ [mitochondrion] + histidine [cytosol]
   Evidence: PMID 14598172

116. RCR20111
   citrulline [mitochondrion] + H+ [cytosol] + ornithine [cytosol] => citrulline [cytosol] + H+ [mitochondrion] + ornithine [mitochondrion]
   Genes: 306574 or 291640
   Evidence: PMID 14598172

117. RCR20112
   citrulline [cytosol] + H+ [cytosol] + ornithine [mitochondrion] => citrulline [mitochondrion] + H+ [mitochondrion] + ornithine [cytosol]
   Genes: 306574 or 291640
   Evidence: PMID 14598172

118. RCR20117
   citrulline [mitochondrion] + H+ [cytosol] => citrulline [cytosol] + H+ [mitochondrion]
   Genes: 306574 or 291640
   Evidence: PMID 14598172, 8132483

119. RCR20611
   citrulline [cytosol] + H+ [cytosol] + lysine [mitochondrion] => citrulline [mitochondrion] + H+ [mitochondrion] + lysine [cytosol]
   Genes: 291640
   Evidence: PMID 14598172

120. RCR20612
   citrulline [mitochondrion] + H+ [cytosol] + lysine [cytosol] => citrulline [cytosol] + H+ [mitochondrion] + lysine [mitochondrion]
   Genes: 291640
   Evidence: PMID 14598172

121. RCR21111
   citrulline [cytosol] <=> citrulline [Golgi apparatus]
   Genes: 65042

122. RCR40008
   citrulline [cytosol] <=> citrulline [compartment s]
   Genes: 64554
   Evidence: PMID 14770310, 11004451, 15465786, 16082501, 17466261, 7718542, 10049700, 10072483, 10391915, 10574970, 11311135, 11389679, 11557028, 11564694, 11742812, 11827462, 12117417, 12824232, 14574404, 7690540, 9751058, 9759917, 12883891, 16288981, 1904693, 4424190, 6432599, 9868191

123. RCR40009
   arginine [cytosol] + citrulline [compartment s] <=> arginine [compartment s] + citrulline [cytosol]
   Genes: 50719 or 307811
   Evidence: PMID 14770309, 14770310

124. RCR40005
   arginine [compartment s] => arginine [cytosol]
   Genes: 29485 or 170573 or 64554 or 25648
   Evidence: PMID 17466261, 7718542, 10049700, 10072483, 10391915, 10574970, 11004451, 11311135, 11389679, 11557028, 11564694, 11742812, 11827462, 12117417, 12824232, 14574404, 14770310, 7690540, 9751058, 9759917, 12883891, 16288981, 1904693, 4424190, 6432599, 9868191, 15465786, 16082501

125. RCR40249
   arginine [cytosol] + ornithine [compartment s] <=> arginine [compartment s] + ornithine [cytosol]
   Genes: 50719 or 307811
   Evidence: PMID 14770309, 14770310

126. RCR40007
   arginine [compartment s] + asparagine [cytosol] => arginine [cytosol] + asparagine [compartment s]
   Genes: 116726 and 29484 and 307811
   Evidence: PMID 14770309, 14770310

127. RCR41082
   arginine [cytosol] + lysine [compartment s] <=> arginine [compartment s] + lysine [cytosol]
   Genes: 50567 and 307811
   Evidence: PMID 14770309, 14770310

128. RCR40018
   arginine [compartment s] + tyrosine [cytosol] => arginine [cytosol] + tyrosine [compartment s]
   Genes: 116726 and 29484 and 307811
   Evidence: PMID 14770309, 14770310

129. RCR41086
   arginine [cytosol] + histidine [compartment s] <=> arginine [compartment s] + histidine [cytosol]
   Genes: 50719 or 307811
   Evidence: PMID 14770309, 14770310

130. RCR40026
   arginine [compartment s] + serine [cytosol] => arginine [cytosol] + serine [compartment s]
   Genes: 116726 and 29484 and 307811
   Evidence: PMID 14770309, 14770310

131. RCR41330
   arginine [cytosol] + glycine [compartment s] + Na+ [compartment s] => arginine [compartment s] + glycine [cytosol] + Na+ [cytosol]
   Genes: 307811
   Evidence: PMID 14770309, 14770310

132. RCR40071
   arginine [compartment s] + cysteine [cytosol] => arginine [cytosol] + cysteine [compartment s]
   Genes: 116726 and 29484 and 307811
   Evidence: PMID 14770309, 14770310

133. RCR41340
   arginine [cytosol] + glutamine [compartment s] + Na+ [compartment s] => arginine [compartment s] + glutamine [cytosol] + Na+ [cytosol]
   Genes: 307811
   Evidence: PMID 14770309, 14770310

134. RCR40124
   arginine [compartment s] + glycine [cytosol] => arginine [cytosol] + glycine [compartment s]
   Genes: 116726 and 29484 and 307811
   Evidence: PMID 14770309, 14770310

135. RCR41345
   arginine [cytosol] + Na+ [compartment s] + serine [compartment s] => arginine [compartment s] + Na+ [cytosol] + serine [cytosol]
   Genes: 307811
   Evidence: PMID 14770309, 14770310

136. RCR40125
   arginine [compartment s] + proline [cytosol] => arginine [cytosol] + proline [compartment s]
   Genes: 116726 and 29484 and 307811
   Evidence: PMID 14770309, 14770310

137. RCR41350
   arginine [cytosol] + methionine [compartment s] + Na+ [compartment s] => arginine [compartment s] + methionine [cytosol] + Na+ [cytosol]
   Genes: 307811
   Evidence: PMID 14770309, 14770310

138. RCR40159
   arginine [compartment s] + homoserine [cytosol] => arginine [cytosol] + homoserine [compartment s]
   Genes: 116726 and 29484 and 307811
   Evidence: PMID 14770309, 14770310

139. RCR41355
   arginine [cytosol] + Na+ [compartment s] + tryptophan [compartment s] => arginine [compartment s] + Na+ [cytosol] + tryptophan [cytosol]
   Genes: 307811
   Evidence: PMID 14770309, 14770310

140. RCR40250
   arginine [compartment s] + phenylalanine [cytosol] => arginine [cytosol] + phenylalanine [compartment s]
   Genes: 116726 and 29484 and 307811
   Evidence: PMID 14770309, 14770310

141. RCR41360
   arginine [cytosol] + Na+ [compartment s] + phenylalanine [compartment s] => arginine [compartment s] + Na+ [cytosol] + phenylalanine [cytosol]
   Genes: 307811
   Evidence: PMID 14770309, 14770310

142. RCR40251
   arginine [compartment s] + valine [cytosol] => arginine [cytosol] + valine [compartment s]
   Genes: 116726 and 29484 and 307811
   Evidence: PMID 14770309, 14770310

143. RCR41365
   arginine [cytosol] + Na+ [compartment s] + tyrosine [compartment s] => arginine [compartment s] + Na+ [cytosol] + tyrosine [cytosol]
   Genes: 307811
   Evidence: PMID 14770309, 14770310

144. RCR40518
   arginine [compartment s] + glutamine [cytosol] => arginine [cytosol] + glutamine [compartment s]
   Genes: 116726 and 29484 and 307811
   Evidence: PMID 14770309, 14770310

145. RCR41370
   arginine [cytosol] + cysteine [compartment s] + Na+ [compartment s] => arginine [compartment s] + cysteine [cytosol] + Na+ [cytosol]
   Genes: 307811
   Evidence: PMID 14770309, 14770310

146. RCR40519
   arginine [compartment s] + tryptophan [cytosol] => arginine [cytosol] + tryptophan [compartment s]
   Genes: 116726 and 29484 and 307811
   Evidence: PMID 14770309, 14770310

147. RCR41375
   arginine [cytosol] + leucine [compartment s] + Na+ [compartment s] => arginine [compartment s] + leucine [cytosol] + Na+ [cytosol]
   Genes: 50567 and 307811
   Evidence: PMID 14770309, 14770310

148. RCR40520
   arginine [compartment s] + threonine [cytosol] => arginine [cytosol] + threonine [compartment s]
   Genes: 116726 and 29484 and 307811
   Evidence: PMID 14770309, 14770310

149. RCR41380
   arginine [cytosol] + Na+ [compartment s] + proline [compartment s] => arginine [compartment s] + Na+ [cytosol] + proline [cytosol]
   Genes: 307811
   Evidence: PMID 14770309, 14770310

150. RCR41425
   arginine [compartment s] + methionine [cytosol] => arginine [cytosol] + methionine [compartment s]
   Genes: 116726 and 29484 and 307811
   Evidence: PMID 14770309, 14770310

151. RCR41385
   arginine [cytosol] + asparagine [compartment s] + Na+ [compartment s] => arginine [compartment s] + asparagine [cytosol] + Na+ [cytosol]
   Genes: 307811
   Evidence: PMID 14770309, 14770310

152. RCR41426
   arginine [compartment s] + leucine [cytosol] => arginine [cytosol] + leucine [compartment s]
   Genes: 116726 and 29484 and 307811
   Evidence: PMID 14770309, 14770310

153. RCR41390
   arginine [cytosol] + Na+ [compartment s] + valine [compartment s] => arginine [compartment s] + Na+ [cytosol] + valine [cytosol]
   Genes: 307811
   Evidence: PMID 14770309, 14770310

154. RCR41427
   arginine [compartment s] + isoleucine [cytosol] => arginine [cytosol] + isoleucine [compartment s]
   Genes: 116726 and 29484 and 307811
   Evidence: PMID 14770309, 14770310

155. RCR41395
   arginine [cytosol] + Na+ [compartment s] + threonine [compartment s] => arginine [compartment s] + Na+ [cytosol] + threonine [cytosol]
   Genes: 307811
   Evidence: PMID 14770309, 14770310

156. RCR41572
   arginine [compartment s] + Na+ [compartment s] => arginine [cytosol] + Na+ [cytosol]
   Genes: 298340

157. RCR41400
   arginine [cytosol] + homoserine [compartment s] + Na+ [compartment s] => arginine [compartment s] + homoserine [cytosol] + Na+ [cytosol]
   Genes: 307811
   Evidence: PMID 14770309, 14770310

158. RCR41608
   arginine [compartment s] + chloride [compartment s] + 2 Na+ [compartment s] => arginine [cytosol] + chloride [cytosol] + 2 Na+ [cytosol]
   Genes: 116509 or 298340

159. RCR41405
   arginine [cytosol] + isoleucine [compartment s] + Na+ [compartment s] => arginine [compartment s] + isoleucine [cytosol] + Na+ [cytosol]
   Genes: 307811
   Evidence: PMID 14770309, 14770310

160. RCR20091
   H+ [cytosol] + isoleucine [cytosol] => H+ [mitochondrion] + isoleucine [mitochondrion]

161. RCR40999
   isoleucine [cytosol] <=> isoleucine [compartment s]
   Genes: 50567 or 50719 or 84551 or 155205 or 29485 or 64554 or 83509 or 287532 or 25648 or 311168
   Evidence: PMID 12930836, 16288981, 911815, 10049700, 10574970, 11389679, 11557028, 11564694, 12824232, 14574404

162. RCR41011
   isoleucine [compartment s] + Na+ [compartment s] => isoleucine [cytosol] + Na+ [cytosol]
   Genes: 282712 or 664630 or 298340
   Evidence: PMID 12930836, 17322374

163. RCR41042
   glycine [cytosol] + isoleucine [compartment s] <=> glycine [compartment s] + isoleucine [cytosol]
   Genes: 50719
   Evidence: PMID 14770309, 14770310

164. RCR40114
   glycine [cytosol] + serine [compartment s] <=> glycine [compartment s] + serine [cytosol]
   Genes: 50567 and 114518
   Evidence: PMID 14770309, 14770310

165. RCR40115
   glycine [cytosol] + tyrosine [compartment s] <=> glycine [compartment s] + tyrosine [cytosol]
   Genes: 50719
   Evidence: PMID 14770309, 14770310

166. RCR40116
   cysteine [cytosol] + glycine [compartment s] <=> cysteine [compartment s] + glycine [cytosol]
   Genes: 50567 and 84551
   Evidence: PMID 14770309, 14770310

167. RCR40066
   cysteine [compartment s] => cysteine [cytosol]
   Genes: 50567 or 50719 or 84551 or 155205 or 29485 or 64554 or 83509 or 287532 or 25648 or 114518 or 311168
   Evidence: PMID 12930836, 16288981, 911815, 10049700, 10574970, 11389679, 11557028, 11564694, 12824232, 14574404

168. RCR20039
   cysteine [cytosol] => cysteine [mitochondrion]
   Evidence: PMID 911815, 12930836, 16288981

169. RCR40068
   cysteine [cytosol] + serine [compartment s] <=> cysteine [compartment s] + serine [cytosol]
   Genes: 50719
   Evidence: PMID 14770309, 14770310

170. RCR40069
   cysteine [cytosol] + tyrosine [compartment s] <=> cysteine [compartment s] + tyrosine [cytosol]
   Genes: 50719
   Evidence: PMID 14770309, 14770310

171. RCR40070
   asparagine [cytosol] + cysteine [compartment s] <=> asparagine [compartment s] + cysteine [cytosol]
   Genes: 50719
   Evidence: PMID 14770309, 14770310

172. RCR40003
   asparagine [compartment s] => asparagine [cytosol]
   Genes: 50567 or 50719 or 84551 or 155205 or 29485 or 64554 or 83509 or 287532 or 25648 or 311168
   Evidence: PMID 12930836, 16288981, 911815, 10049700, 10574970, 11389679, 11557028, 11564694, 12824232, 14574404

173. RCR20174
   asparagine [cytosol] => asparagine [mitochondrion]
   Evidence: PMID 11452978

174. RCR40011
   asparagine [cytosol] + citrulline [compartment s] => asparagine [compartment s] + citrulline [cytosol]
   Genes: 116726 and 29484 and 307811
   Evidence: PMID 14770309, 14770310

175. RCR40017
   asparagine [cytosol] + tyrosine [compartment s] <=> asparagine [compartment s] + tyrosine [cytosol]
   Genes: 50719
   Evidence: PMID 14770309, 14770310

176. RCR40025
   asparagine [cytosol] + serine [compartment s] <=> asparagine [compartment s] + serine [cytosol]
   Genes: 50719
   Evidence: PMID 14770309, 14770310

177. RCR40118
   asparagine [cytosol] + glycine [compartment s] <=> asparagine [compartment s] + glycine [cytosol]
   Genes: 50719
   Evidence: PMID 14770309, 14770310

178. RCR40123
   asparagine [cytosol] + proline [compartment s] <=> asparagine [compartment s] + proline [cytosol]
   Genes: 50719
   Evidence: PMID 14770309, 14770310

179. RCR40158
   asparagine [cytosol] + homoserine [compartment s] <=> asparagine [compartment s] + homoserine [cytosol]
   Genes: 50719
   Evidence: PMID 14770309, 14770310

180. RCR40241
   asparagine [cytosol] + phenylalanine [compartment s] <=> asparagine [compartment s] + phenylalanine [cytosol]
   Genes: 50719 or 313210
   Evidence: PMID 14770309, 14770310

181. RCR40247
   asparagine [cytosol] + valine [compartment s] <=> asparagine [compartment s] + valine [cytosol]
   Genes: 50719
   Evidence: PMID 14770309, 14770310

182. RCR40497
   asparagine [cytosol] + glutamine [compartment s] <=> asparagine [compartment s] + glutamine [cytosol]
   Genes: 50719
   Evidence: PMID 14770309, 14770310

183. RCR40507
   asparagine [cytosol] + tryptophan [compartment s] <=> asparagine [compartment s] + tryptophan [cytosol]
   Genes: 50719 or 313210
   Evidence: PMID 14770309, 14770310

184. RCR40515
   asparagine [cytosol] + threonine [compartment s] <=> asparagine [compartment s] + threonine [cytosol]
   Genes: 50719
   Evidence: PMID 14770309, 14770310

185. RCR41007
   asparagine [compartment s] + Na+ [compartment s] => asparagine [cytosol] + Na+ [cytosol]
   Genes: 170567 or 29642 or 170573 or 282712 or 298340
   Evidence: PMID 12845534, 10823827, 11452978, 15632147

186. RCR40259
   asparagine [cytosol] + ornithine [compartment s] => asparagine [compartment s] + ornithine [cytosol]
   Genes: 116726 and 29484 and 307811
   Evidence: PMID 14770309, 14770310

187. RCR41008
   asparagine [compartment s] + H+ [cytosol] + 2 Na+ [compartment s] => asparagine [cytosol] + H+ [compartment s] + 2 Na+ [cytosol]
   Genes: 192208 or 252919

188. RCR41058
   asparagine [cytosol] + methionine [compartment s] <=> asparagine [compartment s] + methionine [cytosol]
   Genes: 50719
   Evidence: PMID 14770309, 14770310

189. RCR41072
   asparagine [cytosol] + leucine [compartment s] <=> asparagine [compartment s] + leucine [cytosol]
   Genes: 50719
   Evidence: PMID 14770309, 14770310

190. RCR41078
   asparagine [cytosol] + isoleucine [compartment s] <=> asparagine [compartment s] + isoleucine [cytosol]
   Genes: 50719
   Evidence: PMID 14770309, 14770310

191. RCR41254
   asparagine [compartment s] + glycine [cytosol] + Na+ [compartment s] => asparagine [cytosol] + glycine [compartment s] + Na+ [cytosol]
   Genes: 307811
   Evidence: PMID 14770309, 14770310

192. RCR41099
   asparagine [cytosol] + glycine [compartment s] + Na+ [compartment s] => asparagine [compartment s] + glycine [cytosol] + Na+ [cytosol]
   Genes: 50719 or 307811
   Evidence: PMID 14770309, 14770310

193. RCR41256
   asparagine [compartment s] + glutamine [cytosol] + Na+ [compartment s] => asparagine [cytosol] + glutamine [compartment s] + Na+ [cytosol]
   Genes: 292657 or 307811
   Evidence: PMID 14770309, 14770310

194. RCR41129
   asparagine [cytosol] + glutamine [compartment s] + Na+ [compartment s] => asparagine [compartment s] + glutamine [cytosol] + Na+ [cytosol]
   Genes: 292657 or 307811
   Evidence: PMID 14770309, 14770310

195. RCR41257
   asparagine [compartment s] + Na+ [compartment s] + serine [cytosol] => asparagine [cytosol] + Na+ [cytosol] + serine [compartment s]
   Genes: 292657 or 307811
   Evidence: PMID 14770309, 14770310